A KEGG organism pathway
Organism: Azotobacter vinelandii CA (Prokaryotes > Bacteria > other Gammaproteobacteria > Azotobacter)
Genes are placed on KEGG's reference pathway by orthology. The organism may not use every step.

Genes
- speC (AvCA_12320): Ornithine decarboxylase [K01581; EC 4.1.1.17]
- petA (AvCA_13060): ubiquinol-cytochrome c reductase, iron-sulfur subunit [K00411; EC 7.1.1.8]

This pathway is Efferocytosis - Azotobacter vinelandii CA.
KEGG pathway avl04148
Class: Cellular Processes > Transport and catabolism
